One subsystem of bin_027 (David-Lee86/min-com-choc), a genome-scale metabolic model of an organism or community that the file does not name: 5 reactions and 10 genes.

reaction | equation | compartment | EC | gene rule | PMID
N2-Acetyl-L-ornithine:2-oxoglutarate aminotransferase | N-acetyl-L-ornithine + 2-oxoglutarate <-> L-glutamate + N-acetyl-L-glutamate 5-semialdehyde | cytosol | - | - | -
Acetyl-CoA:L-glutamate N-acetyltransferase | L-glutamate + acetyl-CoA -> H+ + N-acetyl-L-glutamate + CoA | cytosol | - | (bin_027_contig7_82330_83703_+) or (bin_027_contig7_80230_81006_+) | -
ATP:N-acetyl-L-glutamate 5-phosphotransferase | N-acetyl-L-glutamate + ATP -> N-acetylglutamyl-phosphate + ADP | cytosol | - | bin_027_contig7_80230_81006_+ | -
N-Acetyl-L-glutamate-5-semialdehyde:NADP+ 5-oxidoreductase | H+ + N-acetylglutamyl-phosphate + NADPH -> N-acetyl-L-glutamate 5-semialdehyde + NADP+ + phosphate | cytosol | - | bin_027_contig7_79211_80215_+ | -
N2-Acetyl-L-ornithine amidohydrolase | N-acetyl-L-ornithine + H2O -> L-ornithine + acetate | cytosol | - | (bin_027_contig15_19059_19943_-) or (bin_027_contig27_3170_4054_-) or (bin_027_contig15_58526_58747_-) or (bin_027_contig28_64417_65571_+) or (bin_027_contig7_77896_79044_-) or (bin_027_contig15_58192_58506_-) or (bin_027_contig15_59007_59426_-) | -

Genes: bin_027_contig15_19059_19943_-, bin_027_contig27_3170_4054_-, bin_027_contig15_58526_58747_-, bin_027_contig28_64417_65571_+, bin_027_contig7_77896_79044_-, bin_027_contig15_58192_58506_-, bin_027_contig15_59007_59426_-, bin_027_contig7_82330_83703_+, bin_027_contig7_80230_81006_+, bin_027_contig7_79211_80215_+

Subsystem: L-ornithine biosynthesis I